De Novo Triacylglycerol Biosynthesis TG(i-21:0/a-17:0/i-15:0) (SMP0107709, PW108750)

Organism: Rattus norvegicus
Category: Metabolic

Reactions and transport:
1. NADH + Dihydroxyacetone phosphate + Hydrogen Ion => NAD + Glycerol 3-phosphate; catalyst: Glycerol-3-phosphate dehydrogenase [NAD(+)], cytoplasmic (Gpd1l)
2. Isoheneicosanoyl-CoA + Glycerol 3-phosphate => Coenzyme A + LPA(i-21:0/0:0); catalyst: Glycerol-3-phosphate acyltransferase 2, mitochondrial (Gpat2)
3. Transport: LPA(i-21:0/0:0) [Mitochondrial Outer Membrane] => LPA(i-21:0/0:0) [Endoplasmic Reticulum Membrane]
4. Anteisoheptadecanoyl-CoA + LPA(i-21:0/0:0) => Coenzyme A + PA(i-21:0/a-17:0); catalyst: 1-acylglycerol-3-phosphate O-acyltransferase 1
5. Water + PA(i-21:0/a-17:0) => DG(i-21:0/a-17:0/0:0) + Phosphate; catalyst: Lipin 2
6. Isopentadecanoyl-CoA + DG(i-21:0/a-17:0/0:0) => Coenzyme A + TG(i-21:0/a-17:0/i-15:0); catalyst: Diacylglycerol O-acyltransferase (Dgat1)

Linked pathways:
Glycolysis via Dihydroxyacetone phosphate

Proteins:
Glycerol-3-phosphate dehydrogenase [NAD(+)] (Gpd1l, D3ZAP9); Glycerol-3-phosphate acyltransferase 2, mitochondrial (Gpat2, D3ZI76); 1-acylglycerol-3-phosphate O-acyltransferase 1; Lipin 2; Diacylglycerol O-acyltransferase 1 (Dgat1, Q9ERM3)

Metabolites:
Anteisoheptadecanoyl-CoA; Coenzyme A; DG(i-21:0/a-17:0/0:0); Dihydroxyacetone phosphate; Glycerol 3-phosphate; Hydrogen Ion; Isoheneicosanoyl-CoA; Isopentadecanoyl-CoA; LPA(i-21:0/0:0); NAD; NADH; PA(i-21:0/a-17:0); Phosphate; TG(i-21:0/a-17:0/i-15:0); Water

Summary:
A triglyceride (TG, triacylglycerol, TAG, or triacylglyceride) is an ester derived from glycerol and three fatty acids. Triglycerides are the main constituents of body fat in humans and other animals, as well as vegetable fat. They are also present in the blood to enable the bidirectional transference of adipose fat and blood glucose from the liver, and are a major component of human skin oils (Wikipedia). De novo biosynthesis of triglycerides is also known as the phosphatidic acid pathway, and it is mainly associated with the liver and adipose tissue. All membrane-localized enzymes are coloured dark green in the image. First, dihydroxyacetone phosphate (or glycerone phosphate) from glycolysis is used by the cytosolic enzyme glycerol-3-phosphate dehydrogenase [NAD(+)] to synthesize sn-glycerol 3-phosphate. Second, the mitochondrial outer membrane enzyme glycerol-3-phosphate acyltransferase esterifies an acyl-group to the sn-1 position of sn-glycerol 3-phosphate to form 1-acyl-sn-glycerol 3-phosphate (lysophosphatidic acid or LPA). The next three steps are localized to the endoplasmic reticulum membrane. The enzyme 1-acyl-sn-glycerol-3-phosphate acyltransferase converts LPA into phosphatidic acid (1,2-diacyl-sn-glycerol 3-phosphate) by esterifying an acyl-group to the sn-2 position of the glycerol backbone. Next, magnesium-dependent phosphatidate phosphatase catalyzes the conversion of phosphatidic acid into diacylglycerol. Last, the enzyme diacylglycerol O-acyltransferase synthesizes triacylglycerol from diacylglycerol and a fatty acyl-CoA.